Organism: Escherichia coli
Category: Metabolic

Summary:
Phospholipids are membrane components in E. coli. The major phospholipids of E. coli are phosphatidylethanolamine, phosphatidylglycerol and cardiolipin. All phospholipids contain sn-glycerol-3-phosphate esterified with fatty acids at the sn-1 and sn-2 positions. The reaction starts from a glycerone phosphate (dihydroxyacetone phosphate) produced in glycolysis. The glycerone phosphate is transformed to a sn-glycerol 3-phosphate (glycerol 3 phosphate) by NADPH driven glycerol-3-phosphate dehydrogenase. Sn-glycerol 3-phosphate is transformed to a 1-acyl-sn-glycerol 3-phosphate(1-oleyl-2-lyso-phosphatidate , 1-palmitoylglycerol 3-phosphate , 1-stearoyl-sn-glycerol 3-phosphate). This can be achieve by a sn-glycerol-3-phosphate 1-0-acyltransferase that interacts either with a long-chain acyl-CoA or with an acyl-[acp]. The 1-acyl-sn-glycerol 3-phosphate is transformed into a 1,2-diacyl-sn-glycerol 3-phosphate through a 1-acylglycerol-3-phosphate O-acyltransferase. This compound is then converted into a CPD-diacylglycerol through a CTP (phosphatidate cytididyltransferase. CPD-diacylglycerol can be transformed either to a L-1-phosphatidylserine or a L-1-phosphatidylglycerol-phosphate through a phosphatidylserine synthase or a phosphatidylglycerophosphate synthase respectively. The L-1-phosphatidylserine transforms into L-1-phosphatidylethanolamine through a phosphatidylserine decarboxylase, o the other hand L-1-phosphatidylglycerol-phosphate gets transformed into a L-1-phosphatidyl-glycerol through a phosphatidylglycerophosphatase. These 2 products combines produce a cardiolipin and a ethanolamine. The L-1 phosphatidyl-glycerol can also interact with cardiolipin synthase resulting in a glycerol and a cardiolipin.

References:
PMID 26443744

Pathway: Phospholipid Biosynthesis CL(14:1(9Z)/16:1(9Z)/20:0/22:1(11Z)) (PW760516)